Pyrimidine metabolism in Limosilactobacillus reuteri
Subsystem of Lactobacillus reuteri strain 105i (Tjmoutinho/Lactobacillus), a genome-scale metabolic model of Limosilactobacillus reuteri. It holds 48 reactions and 37 genes.
The model file names no subsystems; reactions are grouped by the subsystem or pathway that their identifiers have in BiGG, VMH, KEGG or MetaCyc, so a group may be only a fragment of its pathway.

1. ATP:CMP phosphotransferase (rxn00364_c), EC 2.7.4.14, 2.7.4.25
   ATP + CMP + H+ <-> ADP + CDP  (cytosol)
   Genes: 1598_._341_._peg_._48

2. 2'-Deoxycytidine diphosphate:oxidized-thioredoxin 2'-oxidoreductase (rxn06076_c), EC 1.17.4.1
   CDP + trdrd -> H2O + dCDP + trdox  (cytosol)
   Genes: 1598_._341_._peg_._106 and 1598_._341_._peg_._107 and 1598_._341_._peg_._1282

3. ATP:dCDP phosphotransferase (rxn01673_c), EC 2.7.4.6
   ATP + dCDP <-> ADP + dCTP  (cytosol)
   Genes: 1598_._341_._peg_._441

4. ATP:dCMP phosphotransferase (rxn01219_c), EC 2.7.4.14, 2.7.4.25
   ATP + H+ + dCMP <-> ADP + dCDP  (cytosol)
   Genes: 1598_._341_._peg_._48

5. NADPH:oxidized-thioredoxin oxidoreductase (rxn05289_c), EC 1.6.4.5, 1.8.1.9
   NADPH + H+ + trdox <-> NADP + trdrd  (cytosol)
   Genes: 1598_._341_._peg_._1328 or 1598_._341_._peg_._161

6. 2'-Deoxyuridine 5'-triphosphate:oxydized-thioredoxin 2'-oxidoreductase (rxn05235_c), EC 1.17.4.2
   CTP + trdrd -> H2O + dCTP + trdox  (cytosol)
   Genes: 1598_._341_._peg_._1149

7. 2'-Deoxyuridine 5'-triphosphate:oxydized-thioredoxin 2'-oxidoreductase (rxn05236_c), EC 1.17.4.2
   UTP + trdrd -> H2O + dUTP + trdox  (cytosol)
   Genes: 1598_._341_._peg_._1149

8. ATP:dUDP phosphotransferase (rxn01678_c), EC 2.7.4.6
   ATP + dUDP <-> ADP + dUTP  (cytosol)
   Genes: 1598_._341_._peg_._441

9. dUTP nucleotidohydrolase (rxn01519_c), EC 3.6.1.19, 3.6.1.23
   H2O + dUTP -> PPi + 2 H+ + dUMP  (cytosol)
   Genes: 1598_._341_._peg_._563

10. dCMP aminohydrolase (rxn01217_c), EC 3.5.4.12
   H2O + H+ + dCMP <-> NH3 + dUMP  (cytosol)
   Genes: 1598_._341_._peg_._1964

11. ATP:deoxyuridine 5'-phosphotransferase (rxn01518_c), EC 2.7.1.21
   ATP + Deoxyuridine <-> ADP + H+ + dUMP  (cytosol)
   Genes: 1598_._341_._peg_._764

12. ATP:dUMP phosphotransferase (rxn01517_c), EC 2.7.4.4, 2.7.4.9
   ATP + H+ + dUMP <-> ADP + dUDP  (cytosol)
   Genes: 1598_._341_._peg_._1343 or 1598_._341_._peg_._2181

13. 2'-Deoxyuridine 5'-monophosphate phosphohydrolase (rxn01521_c), EC 3.1.3.5
   H2O + dUMP -> Phosphate + Deoxyuridine  (cytosol)
   Genes: 1598_._341_._peg_._902

14. deoxyuridine:orthophosphate 2-deoxy-D-ribosyltransferase (rxn01799_c), EC 2.4.2.1, 2.4.2.23, 2.4.2.3
   Phosphate + Deoxyuridine <-> Uracil + deoxyribose-1-phosphate  (cytosol)
   Genes: 1598_._341_._peg_._193 or 1598_._341_._peg_._192

15. uracil hydro-lyase (adding D-ribose 5-phosphate;pseudouridine-5'-phosphate-forming) (rxn00776_c), EC 3.2.-.-, 4.2.1.70
   Uracil + ribose-5-phosphate -> H2O + Pseudouridine 5'-phosphate  (cytosol)
   Genes: 1598_._341_._peg_._2063 and 1598_._341_._peg_._53

16. UMP:diphosphate phospho-alpha-D-ribosyltransferase (rxn00711_c), EC 2.4.2.9
   Uracil + PRPP -> PPi + H+ + UMP  (cytosol)
   Genes: 1598_._341_._peg_._1554 and 1598_._341_._peg_._759

17. Uridine 5'-monophosphate phosphohydrolase (rxn00708_c), EC 3.1.3.5
   H2O + UMP -> Phosphate + Uridine  (cytosol)
   Genes: 1598_._341_._peg_._902

18. Uridine:phosphate alpha-D-ribosyltransferase (rxn01366_c), EC 2.4.2.2, 2.4.2.3
   Phosphate + Uridine <-> Uracil + Ribose 1-phosphate  (cytosol)
   Genes: 1598_._341_._peg_._192

19. Cytidine:orthophosphate alpha-D-ribosyltransferase (rxn01648_c), EC 2.4.2.2
   Phosphate + Cytidine <-> Cytosine + Ribose 1-phosphate  (cytosol)
   Genes: 1598_._341_._peg_._192

20. Cytosine aminohydrolase (rxn00717_c), EC 3.5.4.1
   H2O + H+ + Cytosine -> NH3 + Uracil  (cytosol)
   Genes: 1598_._341_._peg_._263

21. GTP:uridine 5'-phosphotransferase (rxn00713_c), EC 2.7.1.48
   GTP + Uridine <-> GDP + H+ + UMP  (cytosol)
   Genes: 1598_._341_._peg_._496

22. ATP:UMP phosphotransferase (rxn00119_c), EC 2.7.4.14, 2.7.4.22, 2.7.4.4
   ATP + H+ + UMP <-> ADP + UDP  (cytosol)
   Genes: 1598_._341_._peg_._1865 or (1598_._341_._peg_._1343 or 1598_._341_._peg_._2181)

23. ATP:uridine 5'-phosphotransferase (rxn00709_c), EC 2.7.1.48
   ATP + Uridine <-> ADP + H+ + UMP  (cytosol)
   Genes: 1598_._341_._peg_._496

24. ITP:uridine 5'-phosphotransferase (rxn00715_c), EC 2.7.1.48
   ITP + Uridine <-> H+ + IDP + UMP  (cytosol)
   Genes: 1598_._341_._peg_._496

25. ITP:cytidine 5'-phosphotransferase (rxn00707_c), EC 2.7.1.48
   ITP + Cytidine <-> CMP + H+ + IDP  (cytosol)
   Genes: 1598_._341_._peg_._48

26. 5,10-Methylenetetrahydrofolate:dUMP C-methyltransferase (rxn01520_c), EC 2.1.1.45
   5-10-Methylenetetrahydrofolate + dUMP -> dTMP + Dihydrofolate  (cytosol)
   Genes: 1598_._341_._peg_._41

27. Thymidylate 5'-phosphohydrolase (rxn01145_c), EC 3.1.3.35, 3.1.3.5
   H2O + dTMP -> Phosphate + Thymidine  (cytosol)
   Genes: 1598_._341_._peg_._902

28. ATP:thymidine 5'-phosphotransferase (rxn01143_c), EC 2.7.1.21
   ATP + Thymidine <-> ADP + H+ + dTMP  (cytosol)
   Genes: 1598_._341_._peg_._764

29. ATP:dTMP phosphotransferase (rxn01513_c), EC 2.7.4.12, 2.7.4.13, 2.7.4.9
   ATP + H+ + dTMP <-> ADP + dTDP  (cytosol)
   Genes: 1598_._341_._peg_._114

30. ATP:dTDP phosphotransferase (rxn01512_c), EC 2.7.4.6
   ATP + dTDP <-> ADP + TTP  (cytosol)
   Genes: 1598_._341_._peg_._441

31. 2'-Deoxyuridine 5'-diphosphate:oxidized-thioredoxin 2'-oxidoreductase (rxn06075_c), EC 1.17.4.1
   UDP + trdrd -> H2O + dUDP + trdox  (cytosol)
   Genes: 1598_._341_._peg_._106 and 1598_._341_._peg_._107 and 1598_._341_._peg_._1282

32. ATP:CDP phosphotransferase (rxn00409_c), EC 2.7.4.6
   ATP + CDP <-> ADP + CTP  (cytosol)
   Genes: 1598_._341_._peg_._441

33. UTP:ammonia ligase(ADP-forming) (rxn00410_c), EC 6.3.4.2
   ATP + NH3 + UTP <-> ADP + Phosphate + CTP + 2 H+  (cytosol)
   Genes: 1598_._341_._peg_._468 or 1598_._341_._peg_._78

34. 2'-Deoxycytidine 5'-monophosphate phosphohydrolase (rxn01218_c), EC 3.1.3.-, 3.1.3.5
   H2O + dCMP -> Phosphate + Deoxycytidine  (cytosol)
   Genes: 1598_._341_._peg_._902

35. Deoxycytidine aminohydrolase (rxn01800_c), EC 3.5.4.14, 3.5.4.5
   H2O + H+ + Deoxycytidine -> NH3 + Deoxyuridine  (cytosol)
   Genes: 1598_._341_._peg_._1393 or 1598_._341_._peg_._1394 or 1598_._341_._peg_._2189

36. Orotidine-5'-phosphate:diphosphate phospho-alpha-D-ribosyl-transferase (rxn01362_c), EC 2.4.2.10
   PRPP + Orotate -> PPi + H+ + Orotidylic acid  (cytosol)
   Genes: 1598_._341_._peg_._206 or 1598_._341_._peg_._226

37. orotidine-5'-phosphate carboxy-lyase (UMP-forming) (rxn00710_c), EC 4.1.1.23
   H+ + Orotidylic acid -> CO2 + UMP  (cytosol)
   Genes: 1598_._341_._peg_._205

38. (S)-Dihydroorotate amidohydrolase (rxn01465_c), EC 3.5.2.3
   H2O + S-Dihydroorotate <-> H+ + N-Carbamoyl-L-aspartate  (cytosol)
   Genes: 1598_._341_._peg_._203

39. Cytidine-5'-monophosphate phosphohydrolase (rxn00363_c), EC 3.1.3.5, 3.1.3.91
   H2O + CMP -> Phosphate + Cytidine  (cytosol)
   Genes: 1598_._341_._peg_._902

40. GTP:cytidine 5'-phosphotransferase (rxn00369_c), EC 2.7.1.-, 2.7.1.48
   GTP + Cytidine <-> GDP + CMP + H+  (cytosol)
   Genes: 1598_._341_._peg_._496

41. ATP:cytidine 5'-phosphotransferase (rxn00365_c), EC 2.7.1.-, 2.7.1.213, 2.7.1.48
   ATP + Cytidine <-> ADP + CMP + H+  (cytosol)
   Genes: 1598_._341_._peg_._496

42. UTP:cytidine 5'-phosphotransferase (rxn00368_c), EC 2.7.1.48
   UTP + Cytidine <-> UDP + CMP + H+  (cytosol)
   Genes: 1598_._341_._peg_._496

43. Cytidine aminohydrolase (rxn01368_c), EC 3.5.4.5
   H2O + H+ + Cytidine -> NH3 + Uridine  (cytosol)
   Genes: 1598_._341_._peg_._1393 or 1598_._341_._peg_._1394 or 1598_._341_._peg_._2189

44. 5-Methylcytosine aminohydrolase (rxn01025_c), EC 3.5.4.1
   H2O + H+ + 5-Methylcytosine -> NH3 + Thymine  (cytosol)
   Genes: 1598_._341_._peg_._263

45. hydrogen-carbonate:L-glutamine amido-ligase (ADP-forming, carbamate-phosphorylating) (rxn00414_c), EC 6.3.5.5
   H2O + 2 ATP + L-Glutamine + H2CO3 -> 2 ADP + Phosphate + L-Glutamate + 2 H+ + Carbamoylphosphate  (cytosol)
   Genes: 1598_._341_._peg_._2061 and 1598_._341_._peg_._2062

46. Carbamoyl-phosphate:L-aspartate carbamoyltransferase (rxn01018_c), EC 2.1.3.2
   L-Aspartate + Carbamoylphosphate -> Phosphate + H+ + N-Carbamoyl-L-aspartate  (cytosol)
   Genes: 1598_._341_._peg_._202

47. ATP:UDP phosphotransferase (rxn00117_c), EC 2.7.4.6
   ATP + UDP <-> ADP + UTP  (cytosol)
   Genes: 1598_._341_._peg_._441

48. UTP:L-glutamine amido-ligase (ADP-forming) (rxn00412_c), EC 6.3.4.2
   H2O + ATP + L-Glutamine + UTP -> ADP + Phosphate + L-Glutamate + CTP + 2 H+  (cytosol)
   Genes: 1598_._341_._peg_._468 or 1598_._341_._peg_._78